Path2Models BMID000000142449: Pyruvate metabolism
Organism: Staphylococcus aureus subsp. aureus HO 5096 0412
35 reactions and 47 genes.
The model assigns no subsystems; reactions are grouped by the KEGG pathway of their KEGG reaction, so a group may be only a fragment of its pathway. Arrows are two-way because the pipeline did not curate directions.

reaction | equation | compartment | EC | gene rule | PMID
MNXR341_i: Acetyl-CoA:acetyl-CoA C-acetyltransferase | CoA + acetoacetyl-CoA(4-) <-> 2 acetyl-CoA(4-) | intracellular | 2.3.1.16, 2.3.1.9 | SAEMRSA15_03090 or SAEMRSA15_05030 | -
MNXR15075_i: acetyl-CoA:enzyme N6-(dihydrolipoyl)lysine S-acetyltransferase | dihydrolipoylprotein + acetyl-CoA(4-) <-> CoA + [Dihydrolipoyllysine-residue acetyltransferase] S-acetyldihydrolipoyllysine | intracellular | 2.3.1.12 | SAEMRSA15_09250 or SAEMRSA15_09230 or SAEMRSA15_09240 or SAEMRSA15_09260 or SAEMRSA15_14390 | -
MNXR59470_i: R03270 | H(+) + [Dihydrolipoyllysine-residue acetyltransferase] S-acetyldihydrolipoyllysine + Thiamine diphosphate <-> 2-Hydroxyethyl-ThPP + Enzyme N6-(lipoyl)lysine | intracellular | 1.2.4.1 | SAEMRSA15_09230 or SAEMRSA15_09240 or SAEMRSA15_09250 or SAEMRSA15_09260 or SAEMRSA15_14390 | -
MNXR59103_i: pyruvate:thiamin diphosphate acetaldehydetransferase (decarboxylating) | H(+) + H(+) + pyruvate + Thiamine diphosphate <-> CO(2) + 2-Hydroxyethyl-ThPP | intracellular | 1.2.4.1, 2.2.1.6, 4.1.1.1 | SAEMRSA15_09230 or SAEMRSA15_09240 or SAEMRSA15_19620 or SAEMRSA15_21140 or SAEMRSA15_09250 or SAEMRSA15_09260 or SAEMRSA15_14390 | -
MNXR4383_i: ATP:oxaloacetate carboxy-lyase (transphosphorylating;phosphoenolpyruvate-forming) | CO(2) + ADP + phosphoenolpyruvate <-> ATP + oxaloacetate | intracellular | 4.1.1.49 | SAEMRSA15_16990 | -
MNXR4112_i: Pyruvate:carbon-dioxide ligase (ADP-forming) | pyruvate + ATP + bicarbonate <-> H(+) + oxaloacetate + ADP + phosphate | intracellular | 6.4.1.1 | SAEMRSA15_09440 | -
MNXR59231_i: (S)-Malate:(acceptor) oxidoreductase | H(+) + FAD + (S)-malate <-> H(+) + FADH2 + oxaloacetate | intracellular | 1.1.5.4, 1.1.99.16 | SAEMRSA15_22660 or SAEMRSA15_25110 | -
MNXR6946_i: (S)-Lactate:oxaloacetate oxidoreductase | pyruvate + (S)-malate <-> (S)-lactate + oxaloacetate | intracellular | 1.1.99.7 | SAEMRSA15_02000 or SAEMRSA15_25060 | -
MNXR3215_i: (S)-Lactate:NAD+ oxidoreductase | H(+) + NADH(2-) + pyruvate <-> (S)-lactate + NAD(+) | intracellular | 1.1.1.27 | SAEMRSA15_02000 or SAEMRSA15_25060 | -
MNXR3190_i: (S)-Lactate:ferricytochrome-c 2-oxidoreductase | 2 H(+) + pyruvate + 2 ferrocytochrome c <-> (S)-lactate + 2 ferricytochrome c | intracellular | 1.1.2.3 | SAEMRSA15_02000 or SAEMRSA15_25060 | -
MNXR60456_i: enzyme N6-(dihydrolipoyl)lysine:NAD+ oxidoreductase | H(+) + NADH(2-) + Enzyme N6-(lipoyl)lysine <-> dihydrolipoylprotein + NAD(+) | intracellular | 1.8.1.4 | SAEMRSA15_09260 or SAEMRSA15_14390 or SAEMRSA15_11240 or SAEMRSA15_11250 or SAEMRSA15_12750 or SAEMRSA15_12760 or SAEMRSA15_14360 or SAEMRSA15_14370 or SAEMRSA15_14380 or SAEMRSA15_09230 or SAEMRSA15_09240 or SAEMRSA15_09250 | -
MNXR353_i: acetaldehyde:NAD+ oxidoreductase (CoA-acetylating) | H(+) + NADH(2-) + acetyl-CoA(4-) <-> CoA + acetaldehyde + NAD(+) | intracellular | 1.2.1.10 | SAEMRSA15_01130 | -
MNXR3212_i: (R)-Lactate:NAD+ oxidoreductase | H(+) + NADH(2-) + pyruvate <-> (R)-lactate + NAD(+) | intracellular | 1.1.1.28 | SAEMRSA15_24220 or SAEMRSA15_24620 | -
MNXR3470_i: (S)-malate:NAD+ oxidoreductase (decarboxylating) | NAD(+) + (S)-malate <-> NADH(2-) + CO(2) + pyruvate | intracellular | 1.1.1.38, 1.1.1.39, 1.1.1.40, 4.1.1.3 | SAEMRSA15_06950 or SAEMRSA15_16110 | -
MNXR4372_i: Pyruvate:oxygen 2-oxidoreductase (phosphorylating) | H(+) + pyruvate + dioxygen + phosphate <-> CO(2) + hydrogen peroxide + acetyl phosphate(2-) | intracellular | 1.2.3.3 | SAEMRSA15_24420 | -
MNXR4502_i: acetyl-CoA:phosphate acetyltransferase | CoA + acetyl phosphate(2-) <-> acetyl-CoA(4-) + phosphate | intracellular | 2.3.1.8 | SAEMRSA15_05160 | -
MNXR3135_i: acetyl-CoA:3-methyl-2-oxobutanoate C-acetyltransferase (thioester-hydrolysing, carboxymethyl-forming) | H2O + acetyl-CoA(4-) + 3-methyl-2-oxobutanoate <-> H(+) + CoA + (2S)-2-isopropylmalate(2-) | intracellular | 2.3.3.13, 4.1.3.12 | SAEMRSA15_19650 | -
MNXR4175_i: Acetyl-CoA:formate C-acetyltransferase | CoA + pyruvate <-> acetyl-CoA(4-) + formate | intracellular | 1.97.1.4, 2.3.1.54 | SAEMRSA15_01840 or SAEMRSA15_09230 or SAEMRSA15_09240 or SAEMRSA15_09250 or SAEMRSA15_09260 or SAEMRSA15_14390 | -
MNXR56276_i: acetyl adenylate:CoA acetyltransferase | H(+) + AMP + acetyl-CoA(4-) <-> CoA + acetyl AMP | intracellular | 6.2.1.1 | SAEMRSA15_16410 or SAEMRSA15_25130 | -
MNXR56306_i: ATP:acetate adenylyltransferase | H(+) + acetate + ATP <-> diphosphate(3-) + acetyl AMP | intracellular | 6.2.1.1 | SAEMRSA15_16410 or SAEMRSA15_25130 | -
MNXR8294_i: diphosphate:acetate phosphotransferase | acetyl phosphate(2-) + phosphate <-> diphosphate(3-) + acetate | intracellular | 2.7.2.12 | SAEMRSA15_16200 | -
MNXR390_i: ATP:acetate phosphotransferase | acetyl phosphate(2-) + ADP <-> acetate + ATP | intracellular | 2.7.2.1, 2.7.2.15 | SAEMRSA15_16200 | -
MNXR461_i: Acetyl phosphate phosphohydrolase | H2O + acetyl phosphate(2-) <-> H(+) + acetate + phosphate | intracellular | 3.6.1.7 | SAEMRSA15_12670 | -
MNXR9724_i: Acetate:CoA ligase (ADP-forming) | CoA + acetate + ATP <-> acetyl-CoA(4-) + ADP + phosphate | intracellular | 6.2.1.13 | SAEMRSA15_16410 or SAEMRSA15_25130 | -
MNXR358_i: Acetyl-CoA:carbon-dioxide ligase (ADP-forming) | H(+) + malonyl-CoA(5-) + ADP + phosphate <-> acetyl-CoA(4-) + ATP + bicarbonate | intracellular | 6.4.1.2 | SAEMRSA15_14470 or SAEMRSA15_14480 or SAEMRSA15_15240 or SAEMRSA15_15250 or SAEMRSA15_16090 or SAEMRSA15_16100 | -
MNXR56605_i: pyruvate:ferredoxin 2-oxidoreductase (CoA-acetylating) | H(+) + CO(2) + reduced ferredoxin + acetyl-CoA(4-) <-> CoA + oxidized ferredoxin + pyruvate | intracellular | 1.2.7.-, 1.2.7.1 | SAEMRSA15_01840 or SAEMRSA15_09230 or SAEMRSA15_09240 or SAEMRSA15_09250 or SAEMRSA15_09260 or SAEMRSA15_14390 | -
MNXR4545_i: ATP:pyruvate 2-O-phosphotransferase | pyruvate + ATP <-> H(+) + ADP + phosphoenolpyruvate | intracellular | 2.7.1.40 | SAEMRSA15_16070 or SAEMRSA15_13290 | -
MNXR15015_i: NTP:pyruvate O2-phosphotransferase | pyruvate + ribonucleoside triphosphate <-> ribonucleoside diphosphate + phosphoenolpyruvate | intracellular | 2.7.1.40 | SAEMRSA15_16070 | -
MNXR4381_i: phosphate:oxaloacetate carboxy-lyase (adding phosphate;phosphoenolpyruvate-forming) | H(+) + oxaloacetate + phosphate <-> CO(2) + H2O + phosphoenolpyruvate | intracellular | 4.1.1.31 | SAEMRSA15_16990 | -
MNXR55831_i: GTP:oxaloacetate carboxy-lyase (adding GTP;phosphoenolpyruvate-forming) | H(+) + oxaloacetate + GTP <-> CO(2) + GDP(2-) + phosphoenolpyruvate | intracellular | 4.1.1.32 | SAEMRSA15_16990 | -
MNXR57656_i: ITP:oxaloacetate carboxy-lyase (adding ITP; phosphoenolpyruvate-forming) | H(+) + CO(2) + phosphoenolpyruvate + IDP <-> ITP(3-) + oxaloacetate | intracellular | 4.1.1.32, 4.1.1.49 | SAEMRSA15_16990 | -
MNXR3932_i: oxaloacetate carboxy-lyase (pyruvate-forming) | H(+) + oxaloacetate <-> CO(2) + pyruvate | intracellular | 1.1.1.38, 1.1.1.40, 4.1.1.-, 4.1.1.3 | SAEMRSA15_09440 | -
MNXR4414_i: ATP:pyruvate,water phosphotransferase | H2O + pyruvate + ATP <-> 2 H(+) + AMP + phosphoenolpyruvate + phosphate | intracellular | 2.7.9.2 | SAEMRSA15_16070 | -
MNXR35686_i: Succinate:ubiquinone oxidoreductase | succinate(2-) + Ubiquinone <-> Ubiquinol + fumarate(2-) | intracellular | 1.3.5.1 | SAEMRSA15_09770 or SAEMRSA15_09780 or SAEMRSA15_09790 | -
MNXR2338_i: (S)-malate hydro-lyase (fumarate-forming) | H2O + fumarate(2-) <-> (S)-malate | intracellular | 4.2.1.2 | SAEMRSA15_17560 | -

Genes: SAEMRSA15_09230, SAEMRSA15_09240, SAEMRSA15_19620, SAEMRSA15_21140, SAEMRSA15_09250, SAEMRSA15_09260, SAEMRSA15_14390, SAEMRSA15_02000, SAEMRSA15_25060, SAEMRSA15_16070, SAEMRSA15_13290, SAEMRSA15_11240, SAEMRSA15_11250, SAEMRSA15_12750, SAEMRSA15_12760, SAEMRSA15_14360, SAEMRSA15_14370, SAEMRSA15_14380, SAEMRSA15_16990, SAEMRSA15_17560, SAEMRSA15_09440, SAEMRSA15_03090, SAEMRSA15_05030, SAEMRSA15_19650, SAEMRSA15_01130, SAEMRSA15_05160, SAEMRSA15_16200, SAEMRSA15_24220, SAEMRSA15_24620, SAEMRSA15_06950, SAEMRSA15_16110, SAEMRSA15_01840, SAEMRSA15_22660, SAEMRSA15_25110, SAEMRSA15_24420, SAEMRSA15_16410, SAEMRSA15_25130, SAEMRSA15_14470, SAEMRSA15_14480, SAEMRSA15_15240, SAEMRSA15_15250, SAEMRSA15_16090, SAEMRSA15_16100, SAEMRSA15_12670, SAEMRSA15_09770, SAEMRSA15_09780, SAEMRSA15_09790